One subsystem of Path2Models BMID000000141412, a genome-scale metabolic model of Staphylococcus aureus (strain JH9): 5 reactions and 5 genes.
The model assigns no subsystems; reactions are grouped by the KEGG pathway of their KEGG reaction, so a group may be only a fragment of its pathway. Arrows are two-way because the pipeline did not curate directions.

1. 3,4-dihydroxyphenylethyleneglycol:NAD+ oxidoreductase, EC 1.1.1.1
   3,4-dihydroxyphenylethyleneglycol + NAD(+) <=> H(+) + NADH(2-) + 3,4-dihydroxymandelaldehyde  (intracellular)
   Genes: SaurJH9_0134 or SaurJH9_0628
   KEGG R04880

2. 5-Carboxymethyl-2-hydroxymuconate delta2,delta4-2-oxo,delta3-isomerase, EC 5.3.3.10
   (3E)-5-oxopent-3-ene-1,2,5-tricarboxylate <=> 5-Carboxy-2-oxohept-3-enedioate  (intracellular)
   Genes: SaurJH9_0968
   KEGG R04379

3. L-tyrosine:2-oxoglutarate aminotransferase, EC 2.6.1.1, 2.6.1.5, 2.6.1.57, 2.6.1.9
   2-oxoglutarate + L-tyrosine zwitterion <=> 3-(4-hydroxyphenyl)pyruvate + L-glutamate  (intracellular)
   Genes: SaurJH9_0747 or SaurJH9_2701
   KEGG R00734

4. L-Tyrosine:oxygen oxidoreductase (deaminating), EC 1.4.3.2
   H(+) + H2O + dioxygen + L-tyrosine zwitterion <=> H(+) + NH4(+) + 3-(4-hydroxyphenyl)pyruvate + hydrogen peroxide  (intracellular)
   Genes: SaurJH9_0747 or SaurJH9_2701
   KEGG R00729

5. L-tyrosine:pyruvate aminotransferase, EC 2.6.1.58
   pyruvate + L-tyrosine zwitterion <=> 3-(4-hydroxyphenyl)pyruvate + L-alanine zwitterion  (intracellular)
   Genes: SaurJH9_0747 or SaurJH9_2701
   KEGG R09254

Genes: SaurJH9_0134, SaurJH9_0628, SaurJH9_0968, SaurJH9_0747, SaurJH9_2701

Subsystem: Tyrosine metabolism